Selenocompound metabolism in Leptospira interrogans serovar Bataviae
Subsystem of 312175.13 (emmamglass/PATHGENN), a genome-scale metabolic model of Leptospira interrogans serovar Bataviae. It holds 7 reactions and 21 genes.
The model file names no subsystems; reactions are grouped by the subsystem or pathway that their identifiers have in BiGG, VMH, KEGG or MetaCyc, so a group may be only a fragment of its pathway.
Identifiers like azc:AZC_0928 are KEGG genes, often of other species, which seem to stand in for this genome's matching genes.

- Selenate + ATP <=> PPi + Adenylylselenate in the cytosol. ATP:selenate adenylyltransferase (EC 2.7.7.4), encoded by azc:AZC_0928 or mtea:DK419_27425 or gao:A2G06_08380 or aol:S58_11700 or lil:LA_4220 or tpro:Ga0080559_TMP2563 or trb:HB776_07385 or nmv:NITMOv2_0338 or lil:LA_4219 or mee:DA075_27050 or mym:A176_004709 or tmo:TMO_0687.
- Selenocysteine + O-Phosphorylhomoserine <=> Selenocystathionine + Phosphate in the cytosol. O-phosphorylhomoserine phosphate-lyase (adding selenocysteine) (EC 2.5.1.48), encoded by lil:LA_0113.
- Selenite + 3 NADPH + 4 H+ <=> Selenide + 3 H2O + 3 NADP in the cytosol. Hydrogen selenide:NADP+ oxidoreductase (EC 1.8.1.-, 1.8.1.9), encoded by lic:LIC_11470 or ssan:NX02_08950 or sali:L593_11230 or mjl:Mjls_5689 or bgf:BC1003_5327.
- H2O + ATP + Selenide <=> Selenophosphate + Phosphate + AMP + H+ in the cytosol. Selenide,Water Dikinase (EC 2.7.9.3), encoded by tni:TVNIR_2414.
- Methylselenic acid + 2 NADPH + 3 H+ <=> Methaneselenol + 2 H2O + 2 NADP in the cytosol. methaneselenol:NADP+ oxidoreductase (EC 1.8.1.9), encoded by lic:LIC_11470 or ssan:NX02_08950 or sali:L593_11230 or mjl:Mjls_5689 or bgf:BC1003_5327.
- Selenomethionine + H2O <=> Methaneselenol + NH3 + 2-Oxobutyrate in the cytosol. Selenomethionine methanethiol-lyase (deaminating) (EC 4.4.1.1, 4.4.1.11), encoded by cbi:CLJ_B0032.
- 5-Methyltetrahydropteroyltri-L-glutamate + Selenohomocysteine <=> Tetrahydropteroyltri-L-glutamate + Selenomethionine in the cytosol. 5-methyltetrahydropteroyltri-L-glutamate:L-selenohomocysteine Se-methyltransferase (EC 2.1.1.13, 2.1.1.14), encoded by lil:LB_108.

Genes: azc:AZC_0928, mtea:DK419_27425, gao:A2G06_08380, aol:S58_11700, lil:LA_4220, tpro:Ga0080559_TMP2563, trb:HB776_07385, nmv:NITMOv2_0338, lil:LA_4219, mee:DA075_27050, mym:A176_004709, tmo:TMO_0687, lil:LA_0113, lic:LIC_11470, ssan:NX02_08950, sali:L593_11230, mjl:Mjls_5689, bgf:BC1003_5327, cbi:CLJ_B0032, lil:LB_108, tni:TVNIR_2414